Vibrio cholerae O395 (ModelSEED/ProjectNotebooks): Phenylalanine, tyrosine and tryptophan biosynthesis
Organism: Vibrio cholerae O395
18 reactions and 17 genes.
The model file names no subsystems; reactions are grouped by the subsystem or pathway that their identifiers have in BiGG, VMH, KEGG or MetaCyc, so a group may be only a fragment of its pathway.

reaction | equation | compartment | EC | gene rule | PMID
Shikimate:NADP+ 5-oxidoreductase | NADP + Shikimate <-> H+ + 3-Dehydroshikimate + NADPH | cytosol | 1.1.1.25, 1.1.1.282 | peg_2997 | -
ATP:shikimate 3-phosphotransferase | Shikimate + ATP <-> ADP + 3-phosphoshikimate | cytosol | 2.7.1.71 | peg_2788 | -
Phosphoenolpyruvate:3-phosphoshikimate | Phosphoenolpyruvate + 3-phosphoshikimate <-> 5-O--1-Carboxyvinyl-3-phosphoshikimate + H+ + Phosphate | cytosol | 2.5.1.19 | peg_2024 | -
5-O-(1-Carboxyvinyl)-3-phosphoshikimate phosphate-lyase | 5-O--1-Carboxyvinyl-3-phosphoshikimate -> Chorismate + H+ + Phosphate | cytosol | 4.2.3.5 | peg_2340 | -
Chorismate pyruvate-lyase (amino-accepting) | Chorismate + NH3 -> Anthranilate + H+ + Pyruvate + H2O | cytosol | 4.1.3.27 | peg_1549 and peg_1548 | -
N-(5-Phospho-D-ribosyl)anthranilate:pyrophosphate | Anthranilate + PRPP -> PPi + N-5-phosphoribosyl-anthranilate | cytosol | 2.4.2.18 | peg_1547 | -
N-(5-Phospho-beta-D-ribosyl)anthranilate ketol-isomerase | N-5-phosphoribosyl-anthranilate <-> 1-(2-carboxyphenylamino)-1-deoxyribulose 5-phosphate | cytosol | 5.3.1.24 | peg_1546 | -
1-(2-Carboxyphenylamino)-1-deoxy-D-ribulose-5-phosphate | H+ + 1-(2-carboxyphenylamino)-1-deoxyribulose 5-phosphate -> H2O + CO2 + Indoleglycerol phosphate | cytosol | 4.1.1.48 | peg_1546 | -
(1S,2R)-1-C-(indol-3-yl)glycerol 3-phosphate | Indoleglycerol phosphate <-> indol + Glyceraldehyde3-phosphate | cytosol | 4.1.2.8, 4.2.1.20 | peg_1545 and peg_1544 | -
L-Serine hydro-lyase (adding indoleglycerol-phosphate) | indol + L-Serine <-> L-Tryptophan + H2O | cytosol | 4.2.1.122, 4.2.1.20 | peg_1545 and peg_1544 | -
Chorismate pyruvate-lyase (amino-accepting) | Chorismate + L-Glutamine -> Anthranilate + H+ + Pyruvate + L-Glutamate | cytosol | 4.1.3.27 | peg_1549 and peg_1548 | -
Chorismate pyruvatemutase | Chorismate -> Prephenate | cytosol | 5.4.99.5 | peg_1063 or peg_1069 | -
Prephenate hydro-lyase (decarboxylating) | H+ + Prephenate -> H2O + Phenylpyruvate + CO2 | cytosol | 4.2.1.51, 4.2.1.91 | peg_1069 | -
Prephenate:NAD+ oxidoreductase(decarboxylating) | Prephenate + NAD -> NADH + CO2 + p-hydroxyphenylpyruvate | cytosol | 1.3.1.12 | peg_1063 | -
Prephenate:NADP+ oxidoreductase(decarboxylating) | Prephenate + NADP -> NADPH + CO2 + p-hydroxyphenylpyruvate | cytosol | 1.3.1.13 | peg_1063 | -
Phosphoenolpyruvate:D-erythrose-4-phosphate | Phosphoenolpyruvate + H2O + D-Erythrose4-phosphate -> DAHP + H+ + Phosphate | cytosol | 2.5.1.54, 4.1.2.15 | peg_1063 or peg_1827 or peg_1069 or peg_182 or peg_1062 | -
2-Dehydro-3-deoxy-D-arabino-heptonate 7-phosphate phosphate-lyase | DAHP -> H+ + 5-Dehydroquinate + Phosphate | cytosol | 4.2.3.4 | peg_2787 | -
3-Dehydroquinate hydro-lyase | 5-Dehydroquinate -> 3-Dehydroshikimate + H2O | cytosol | 4.2.1.10 | peg_3181 | -

Genes: peg_1549, peg_1548, peg_1547, peg_1546, peg_1069, peg_1063, peg_2340, peg_1545, peg_1544, peg_2997, peg_2788, peg_3181, peg_2787, peg_2024, peg_1827, peg_182, peg_1062